One subsystem of Path2Models BMID000000141704, a genome-scale metabolic model of Wolbachia sp. subsp. Brugia malayi (strain TRS): 12 reactions and 17 genes.
The model assigns no subsystems; reactions are grouped by the KEGG pathway of their KEGG reaction, so a group may be only a fragment of its pathway. Arrows are two-way because the pipeline did not curate directions.

- D-fructofuranose 1,6-bisphosphate(4-) ⇌ D-glyceraldehyde 3-phosphate + glycerone phosphate in the intracellular. D-fructose-1,6-bisphosphate D-glyceraldehyde-3-phosphate-lyase (glycerone-phosphate-forming) (EC 4.1.2.13), encoded by Wbm0097 or MetaCyc_GH18_111_MONOMER.
- 3-phospho-D-glycerate ⇌ 2-phospho-D-glycerate in the intracellular. 2-Phospho-D-glycerate 2,3-phosphomutase (EC 5.4.2.1, 5.4.2.4), encoded by Wbm0403 or MetaCyc_GH18_456_MONOMER.
- H2O + phosphoenolpyruvate ⇌ 2-phospho-D-glycerate in the intracellular. 2-phospho-D-glycerate hydro-lyase (phosphoenolpyruvate-forming) (EC 4.2.1.11), encoded by Wbm0119 or MetaCyc_GH18_142_MONOMER.
- H2O + D-fructofuranose 1,6-bisphosphate(4-) ⇌ beta-D-fructofuranose 6-phosphate(2-) + phosphate in the intracellular. D-Fructose-1,6-bisphosphate 1-phosphohydrolase (EC 3.1.3.11), encoded by Wbm0158 or MetaCyc_GH18_158_MONOMER or MetaCyc_GH18_186_MONOMER.
- H(+) + D-fructofuranose 1,6-bisphosphate(4-) + ADP ⇌ ATP + beta-D-fructofuranose 6-phosphate(2-) in the intracellular. ATP:D-fructose-6-phosphate 1-phosphotransferase (EC 2.7.1.11), encoded by Wbm0158.
- H(+) + NADH(2-) + oxaloacetate ⇌ NAD(+) + (S)-malate in the intracellular. (S)-malate:NAD+ oxidoreductase (EC 1.1.1.299, 1.1.1.37, 1.1.1.38), encoded by Wbm0244.
- H(+) + CO(2) + reduced ferredoxin + acetyl-CoA(4-) ⇌ CoA + oxidized ferredoxin + pyruvate in the intracellular. pyruvate:ferredoxin 2-oxidoreductase (CoA-acetylating) (EC 1.2.7.-, 1.2.7.1), encoded by Wbm0207 or Wbm0559 or Wbm0561 or Wbm0666 or Wbm0747.
- H2O + pyruvate + ATP ⇌ 2 H(+) + AMP + phosphoenolpyruvate + phosphate in the intracellular. ATP:pyruvate,water phosphotransferase (EC 2.7.9.2), no gene assigned.
- formaldehyde + glutathione ⇌ S-(hydroxymethyl)glutathione(1-) in the intracellular. S-(hydroxymethyl)glutathione synthase (EC 4.4.1.22), no gene assigned.
- (6R)-5,10-methylenetetrahydrofolate + H2O + glycine ⇌ L-serine + (6S)-5,6,7,8-tetrahydrofolate in the intracellular. 5,10-Methylenetetrahydrofolate:glycine hydroxymethyltransferase (EC 2.1.2.1), encoded by Wbm0005 or MetaCyc_GH18_6_MONOMER.
- H2O + glycine + 5,10-methylenetetrahydromethanopterin(3-) ⇌ L-serine + 5,6,7,8-tetrahydromethanopterin(3-) in the intracellular. 5,10-methylenetetrahydromethanopterin:glycine hydroxymethyltransferase (EC 2.1.2.-, 2.1.2.1), encoded by Wbm0005.
- L-serine + glyoxylate ⇌ glycine + 3-hydroxypyruvate in the intracellular. L-Serine:glyoxylate aminotransferase (EC 2.6.1.45), encoded by Wbm0005.

Genes: Wbm0097, MetaCyc_GH18_111_MONOMER, Wbm0119, MetaCyc_GH18_142_MONOMER, Wbm0403, MetaCyc_GH18_456_MONOMER, Wbm0158, MetaCyc_GH18_158_MONOMER, MetaCyc_GH18_186_MONOMER, Wbm0244, Wbm0005, MetaCyc_GH18_6_MONOMER, Wbm0207, Wbm0559, Wbm0561, Wbm0666, Wbm0747

Subsystem: Methane metabolism